One subsystem of AGORA2 Salmonella enterica subsp enterica serovar Agona str 19 F 03, a genome-scale metabolic model of Salmonella enterica subsp enterica serovar Agona str 19 F 03, version 2.01: 20 reactions and 35 genes.

1. aspartate kinase, irreversible
   L-aspartate + ATP => 4-Phospho-L-aspartate + ADP  (cytosol)
   Genes: 1265668.3.1365.peg or 1265668.3.1451.peg or 1265668.3.3729.peg

2. aspartate-semialdehyde dehydrogenase, EC 1.2.1.11
   L-Aspartate 4-semialdehyde + NADP+ + phosphate <=> 4-Phospho-L-aspartate + H+ + NADPH  (cytosol)
   Genes: 1265668.3.542_2.peg

3. Choline sulfate sulfohydrolase, EC 3.1.6.6
   Choline sulfate + H2O => Choline + H+ + sulfate  (cytosol)
   Genes: SA19_RS07560

4. choline dehydrogenase, EC 1.1.1.-, 1.1.1.1
   Choline + NAD+ => betaine aldehyde + H+ + NADH  (cytosol)
   Genes: WP_000152567.1 or WP_000864936.1 or SA19_RS27020 or SA19_RS16650 or SA19_RS17565

5. homoserine dehydrogenase (NADH), EC 1.1.1.3
   L-homoserine + NAD+ <=> L-Aspartate 4-semialdehyde + H+ + NADH  (cytosol)
   Genes: 1265668.3.1365_1.peg or 1265668.3.3729_1.peg

6. homoserine dehydrogenase (NADPH), EC 1.1.1.3
   L-homoserine + NADP+ <=> L-Aspartate 4-semialdehyde + H+ + NADPH  (cytosol)
   Genes: 1265668.3.1365.peg or 1265668.3.3729.peg

7. homoserine kinase, EC 2.7.1.39
   ATP + L-homoserine => ADP + H+ + O-phosphonato-L-homoserine(2-)  (cytosol)
   Genes: 1265668.3.3730_6.peg

8. Threonine Synthase, EC 4.2.3.1
   H2O + O-phosphonato-L-homoserine(2-) => phosphate + L-threonine  (cytosol)
   Genes: 1265668.3.3731.peg

9. Threonine aldolase
   L-threonine => Acetaldehyde + Glycine  (cytosol)
   Genes: 1265668.3.1652.peg

10. glycine-cleavage complex, EC 1.4.4.2
   Glycine + H+ + Lipoylprotein => S-Aminomethyldihydrolipoylprotein + CO2  (cytosol)
   Genes: SA19_RS06940

11. glycine cleavage complex, EC 2.1.2.10
   S-Aminomethyldihydrolipoylprotein + 5,6,7,8-Tetrahydrofolate => Dihydrolipolprotein + 5,10-Methylenetetrahydrofolate + Ammonium  (cytosol)
   Genes: (SA19_RS06945 and SA19_RS06950) or (WP_001028589.1 or SA19_RS18030)

12. glycine-cleavage complex, EC 1.8.1.4
   Dihydrolipolprotein + NAD+ => H+ + Lipoylprotein + NADH  (cytosol)
   Genes: (SA19_RS06945 and SA19_RS06940) or (SA19_RS06945 and unknown genes or WP_000972961.1

13. Glycine Hydroxymethyltransferase, Reversible, EC 2.1.2.1
   L-serine + 5,6,7,8-Tetrahydrofolate <=> Glycine + H2O + 5,10-Methylenetetrahydrofolate  (cytosol)
   Genes: 1265668.3.834.peg

14. glycine C-acetyltransferase irreversible
   Acetyl-CoA + Glycine => L-2-amino-3-oxobutanoic acid + CoA  (cytosol)
   Genes: 1265668.3.3490_4.peg

15. L-threonine dehydrogenase, EC 1.1.1.103
   NAD+ + L-threonine => L-2-amino-3-oxobutanoic acid + H+ + NADH  (cytosol)
   Genes: 1265668.3.3489.peg

16. L-Threonine Deaminase, EC 4.3.1.19
   L-threonine => 2-Oxobutanoate + Ammonium  (cytosol)
   Genes: 1265668.3.3822_3.peg or 1265668.3.4186_2.peg

17. O-carbamoyl-L-serine ammonia-lyase (decarboxylating; pyruvate-forming)
   H2O + H+ + O-Carbamoyl-L-serine <=> CO2 + 2 Ammonium + Pyruvate  (cytosol)
   Genes: WP_000624277.1 or WP_001518989.1 or WP_000626384.1

18. Phosphoserine Transaminase, EC 2.6.1.52
   3-phosphonatooxypyruvate(3-) + L-glutamate => 2-Oxoglutarate + O-Phospho-L-serine  (cytosol)
   Genes: 1265668.3.2499_2.peg

19. Phosphoserine Phosphatase (L-Serine), EC 3.1.3.3
   H2O + O-Phospho-L-serine => phosphate + L-serine  (cytosol)
   Genes: 1265668.3.3706_4.peg or 1265668.3.3707_4.peg or 1265668.3.4256_4.peg

20. d_Serine deaminase, EC 4.3.1.18
   D-serine => Ammonium + Pyruvate  (cytosol)
   Genes: WP_000427987.1 or SA19_RS23065

Subsystem: Glycine, serine, alanine, and threonine metabolism